One subsystem of Xfm1158 (MetExplore/met4j), a genome-scale metabolic model of an organism or community that the file does not name: 5 reactions and 8 genes.

1. ACCOACr, EC 6.4.1.2
   Bicarbonate + Acetyl_CoA + ATP -> Malonyl_CoA + H+ + Phosphate + ADP  (cytosol)
   Genes: XFCFBP8418_026800 and XFCFBP8418_014560 and XFCFBP8418_003020 and XFCFBP8418_014550

2. Malonyl CoA ACP transacylase, EC 2.3.1.39
   Malonyl_CoA + acyl carrier protein <-> Coenzyme_A + Malonyl acyl carrier protein  (cytosol)
   Genes: XFCFBP8418_005920 and XFCFBP8418_005900

3. Acetyl CoA ACP transacylase, EC 2.3.1.38
   Acetyl_CoA + acyl carrier protein <-> Coenzyme_A + Acetyl_ACP  (cytosol)
   Genes: XFCFBP8418_005900 and XFCFBP8418_017940

4. beta ketoacyl ACP synthase, EC 2.3.1.41
   Acetyl_ACP + H+ + Malonyl acyl carrier protein -> CO2 + Acetoacetyl_ACP + acyl carrier protein  (cytosol)
   Genes: XFCFBP8418_005890

5. beta ketoacyl ACP synthase 2, EC 2.3.1.180
   H+ + Malonyl acyl carrier protein + Acetyl_CoA -> CO2 + Coenzyme_A + Acetoacetyl_ACP  (cytosol)
   Genes: XFCFBP8418_017940

Subsystem: Membrane Lipid Metabolism